One subsystem of 1163743.3 (emmamglass/PATHGENN), a genome-scale metabolic model of Helicobacter pylori HUP-B14: 6 reactions and 11 genes.
The model file names no subsystems; reactions are grouped by the subsystem or pathway that their identifiers have in BiGG, VMH, KEGG or MetaCyc, so a group may be only a fragment of its pathway.
The model names genes by KEGG entries, such as lok:Loa_02491. These are probably homologs, not this organism's own genes.

reaction | equation | compartment | EC | gene rule | PMID
ATP:propanoate adenyltransferase | Propionate + ATP => Propionyladenylate + PPi | cytosol | 6.2.1.1, 6.2.1.17 | lok:Loa_02491 or hcn:HPB14_01960 | -
Propionyladenylate:Coa Propionyltransferase | CoA + Propionyladenylate <=> AMP + H+ + Propionyl-CoA | cytosol | 6.2.1.1, 6.2.1.17 | lok:Loa_02491 or hcn:HPB14_01960 | -
2-oxobutanoate:ferredoxin 2-oxidoreductase (CoA-propanoylating) | 2-Oxobutyrate + CoA + 2 Oxidizedferredoxin <=> CO2 + H+ + Propionyl-CoA + 2 Reducedferredoxin | cytosol | 1.2.7.1, 1.2.7.2 | hcn:HPB14_05195 or hcn:HPB14_05200 or hcn:HPB14_05190 or hpj:jhp_1035 | -
PTAALT-RXN | Phosphate + Propionyl-CoA <=> CoA + Propionyl phosphate | cytosol | 2.3.1.-, 2.3.1.222, 2.3.1.8 | hcn:HPB14_04405 or hpa:HPAG1_0885 | -
ATP:propanoate phosphotransferase | ATP + Propionate <=> Propionyl phosphate + ADP | cytosol | 2.7.2.1, 2.7.2.15 | hpy:HP0903m or hcn:HPB14_04390 | -
2-Methylisocitrate Dehydratase | cis-2-Methylaconitate + H2O <=> Methylisocitrate | cytosol | 4.2.1.99 | hcn:HPB14_02770 | -

Genes: lok:Loa_02491, hcn:HPB14_01960, hcn:HPB14_05195, hcn:HPB14_05200, hcn:HPB14_05190, hpj:jhp_1035, hcn:HPB14_02770, hpy:HP0903m, hcn:HPB14_04390, hcn:HPB14_04405, hpa:HPAG1_0885

Subsystem: Propanoate metabolism